One subsystem of Andres (Talon-Jost/SynCom), a genome-scale metabolic model of an organism or community that the file does not name: 29 reactions and 4 genes.

1. Ethanol:NADP+ oxidoreductase, EC 1.1.1.2
   NADP + Ethanol ⇌ H+ + NADPH + Acetaldehyde  (cytosol)
   Genes: gnl_DSMZ_unitig_0_quiver_consensus_1986969_1985962

2. Glycerol:NAD+ oxidoreductase, EC 1.1.1.21, 1.1.1.139
   NAD + Glycerol ⇌ H+ + NADH + D-Glyceraldehyde  (cytosol)
   Genes: gnl_DSMZ_unitig_0_quiver_consensus_1353390_1354496 or gnl_DSMZ_unitig_0_quiver_consensus_3168040_3167264

3. Glycerol:NADP+ oxidoreductase, EC 1.1.1.2
   NADP + Glycerol ⇌ H+ + NADPH + D-Glyceraldehyde  (cytosol)
   Genes: gnl_DSMZ_unitig_0_quiver_consensus_1986969_1985962 or gnl_DSMZ_unitig_0_quiver_consensus_3168040_3167264

4. Xylitol:NADP+ oxidoreductase, EC 1.1.1.21, 1.1.1.139
   NADP + Xylitol ⇌ H+ + NADPH + Xylose  (cytosol)
   Genes: gnl_DSMZ_unitig_0_quiver_consensus_3168040_3167264

5. L-Arabitol:NAD+ 1-oxidoreductase, EC 1.1.1.21, 1.1.1.139
   NAD + L-Lyxitol ⇌ H+ + NADH + L-Arabinose  (cytosol)
   Genes: gnl_DSMZ_unitig_0_quiver_consensus_3168040_3167264

6. L-Arabitol:NADP+ 1-oxidoreductase, EC 1.1.1.21, 1.1.1.139
   NADP + L-Lyxitol ⇌ H+ + NADPH + L-Arabinose  (cytosol)
   Genes: gnl_DSMZ_unitig_0_quiver_consensus_3168040_3167264

7. D-Glucitol:NADP+ 1-oxidoreductase, EC 1.1.1.21, 1.1.1.139
   NADP + Sorbitol ⇌ H+ + D-Glucose + NADPH  (cytosol)
   Genes: gnl_DSMZ_unitig_0_quiver_consensus_3168040_3167264

8. Propane-1,2-diol:NAD+ 1-oxidoreductase, EC 1.1.1.55
   NADP + 1,2-Propanediol ⇌ H+ + NADPH + Lactaldehyde  (cytosol)
   Genes: gnl_DSMZ_unitig_0_quiver_consensus_1987011_1985968 or gnl_DSMZ_unitig_0_quiver_consensus_3168040_3167264

9. Lactaldehyde:NAD+ 1-oxidoreductase, EC 1.1.1.21, 1.1.1.139
   NAD + Lactaldehyde ⇌ H+ + NADH + 2-Oxopropanal  (cytosol)
   Genes: gnl_DSMZ_unitig_0_quiver_consensus_3168040_3167264

10. (R)-Lactaldehyde:NAD+ oxidoreductase, EC 1.1.1.21, 1.1.1.139
   NAD + D-Lactaldehyde ⇌ H+ + NADH + 2-Oxopropanal  (cytosol)
   Genes: gnl_DSMZ_unitig_0_quiver_consensus_3168040_3167264

11. Lactaldehyde:NAD+ 1-oxidoreductase, EC 1.1.1.21, 1.1.1.139
   NAD + L-Lactaldehyde ⇌ H+ + NADH + 2-Oxopropanal  (cytosol)
   Genes: gnl_DSMZ_unitig_0_quiver_consensus_3168040_3167264

12. indole-3-ethanol:NADP+ oxidoreductase, EC 1.1.1.2
   NADP + Tryptophol ⇌ H+ + NADPH + Indoleacetaldehyde  (cytosol)
   Genes: gnl_DSMZ_unitig_0_quiver_consensus_1986969_1985962

13. 6-Hydroxyhexanoate:NADP+ oxidoreductase, EC 1.1.1.2
   NADP + 6-Hydroxyhexanoate ⇌ H+ + NADPH + 6-Oxohexanoate  (cytosol)
   Genes: gnl_DSMZ_unitig_0_quiver_consensus_1986969_1985962

14. Alditol:NAD+ 1-oxidoreductase, EC 1.1.1.21, 1.1.1.139
   NAD + Alditol ⇌ H+ + NADH + Aldose  (cytosol)
   Genes: gnl_DSMZ_unitig_0_quiver_consensus_3168040_3167264

15. Alditol:NADP+ 1-oxidoreductase, EC 1.1.1.21, 1.1.1.139
   NADP + Alditol ⇌ H+ + NADPH + Aldose  (cytosol)
   Genes: gnl_DSMZ_unitig_0_quiver_consensus_3168040_3167264

16. galactitol:NAD+ 1-oxidoreductase, EC 1.1.1.21, 1.1.1.139
   H+ + NADH + Galactose ⇌ NAD + Dulcose  (cytosol)
   Genes: gnl_DSMZ_unitig_0_quiver_consensus_3168040_3167264

17. galactitol:NADP+ 1-oxidoreductase, EC 1.1.1.21, 1.1.1.139
   H+ + NADPH + Galactose ⇌ NADP + Dulcose  (cytosol)
   Genes: gnl_DSMZ_unitig_0_quiver_consensus_3168040_3167264

18. galactitol:NAD+ 1-oxidoreductase, EC 1.1.1.21, 1.1.1.139
   H+ + NADH + beta D-Galactose ⇌ NAD + Dulcose  (cytosol)
   Genes: gnl_DSMZ_unitig_0_quiver_consensus_3168040_3167264

19. galactitol:NAD+ 1-oxidoreductase, EC 1.1.1.21, 1.1.1.139
   H+ + NADH + alpha-D-Galactose ⇌ NAD + Dulcose  (cytosol)
   Genes: gnl_DSMZ_unitig_0_quiver_consensus_3168040_3167264

20. galactitol:NADP+ 1-oxidoreductase, EC 1.1.1.21, 1.1.1.139
   H+ + NADPH + beta D-Galactose ⇌ NADP + Dulcose  (cytosol)
   Genes: gnl_DSMZ_unitig_0_quiver_consensus_3168040_3167264

21. galactitol:NADP+ 1-oxidoreductase, EC 1.1.1.21, 1.1.1.139
   H+ + NADPH + alpha-D-Galactose ⇌ NADP + Dulcose  (cytosol)
   Genes: gnl_DSMZ_unitig_0_quiver_consensus_3168040_3167264

22. xylitol:NADP+ oxidoreductase, EC 1.1.1.21, 1.1.1.139
   NADP + Xylitol ⇌ H+ + NADPH + alpha-D-Xylose  (cytosol)
   Genes: gnl_DSMZ_unitig_0_quiver_consensus_3168040_3167264

23. xylitol:NADP+ oxidoreductase, EC 1.1.1.21, 1.1.1.139
   NADP + Xylitol ⇌ H+ + NADPH + beta-D-Xylose  (cytosol)
   Genes: gnl_DSMZ_unitig_0_quiver_consensus_3168040_3167264

24. L-Arabitol:NAD+ 1-oxidoreductase, EC 1.1.1.21, 1.1.1.139
   NAD + L-Lyxitol ⇌ H+ + NADH + beta-L-Arabinose  (cytosol)
   Genes: gnl_DSMZ_unitig_0_quiver_consensus_3168040_3167264

25. L-Arabitol:NADP+ 1-oxidoreductase, EC 1.1.1.21, 1.1.1.139
   NADP + L-Lyxitol ⇌ H+ + NADPH + beta-L-Arabinose  (cytosol)
   Genes: gnl_DSMZ_unitig_0_quiver_consensus_3168040_3167264

26. L-Arabitol:NAD+ 1-oxidoreductase, EC 1.1.1.21, 1.1.1.139
   NAD + L-Lyxitol ⇌ H+ + NADH + alpha-L-Arabinose  (cytosol)
   Genes: gnl_DSMZ_unitig_0_quiver_consensus_3168040_3167264

27. L-Arabitol:NADP+ 1-oxidoreductase, EC 1.1.1.21, 1.1.1.139
   NADP + L-Lyxitol ⇌ H+ + NADPH + alpha-L-Arabinose  (cytosol)
   Genes: gnl_DSMZ_unitig_0_quiver_consensus_3168040_3167264

28. Propane-1,2-diol:NAD+ 1-oxidoreductase, EC 1.1.1.55
   NADP + (2S)-propane-1,2-diol ⇌ H+ + NADPH + L-Lactaldehyde  (cytosol)
   Genes: gnl_DSMZ_unitig_0_quiver_consensus_1987011_1985968 or gnl_DSMZ_unitig_0_quiver_consensus_3168040_3167264

29. Propane-1,2-diol:NAD+ 1-oxidoreductase, EC 1.1.1.21, 1.1.1.139
   NADP + (R)-1,2-Propanediol ⇌ H+ + NADPH + D-Lactaldehyde  (cytosol)
   Genes: gnl_DSMZ_unitig_0_quiver_consensus_3168040_3167264

Genes: gnl_DSMZ_unitig_0_quiver_consensus_1986969_1985962, gnl_DSMZ_unitig_0_quiver_consensus_1353390_1354496, gnl_DSMZ_unitig_0_quiver_consensus_3168040_3167264, gnl_DSMZ_unitig_0_quiver_consensus_1987011_1985968

Subsystem: detoxification of reactive carbonyls in chloroplasts